Histidine metabolism in an organism or community that the file does not name
Subsystem of Model Exported from COBRA Toolbox (jensenlab/BacterAI), a genome-scale metabolic model of an organism or community that the file does not name. It holds 13 reactions and 15 genes.
The model file names no subsystems; reactions are grouped by the subsystem or pathway that their identifiers have in BiGG, VMH, KEGG or MetaCyc, so a group may be only a fragment of its pathway.

1. 1-(5-Phospho-D-ribosyl)-ATP:pyrophosphate phosphoribosyl-transferase, EC 2.4.2.17
   ATP + PRPP -> PPi + H+ + Phosphoribosyl-ATP  (cytosol)
   Genes: SSA_1447 and SSA_1448

2. Phosphoribosyl-ATP pyrophosphohydrolase, EC 3.6.1.31
   H2O + Phosphoribosyl-ATP -> PPi + 2 H+ + Phosphoribosyl-AMP  (cytosol)
   Genes: SSA_1440

3. 1-(5-phospho-D-ribosyl)-AMP 1,6-hydrolase, EC 3.5.4.19
   H2O + Phosphoribosyl-AMP -> phosphoribosylformiminoaicar-phosphate  (cytosol)
   Genes: SSA_1441

4. N-(5'-Phospho-D-ribosylformimino)-5-amino-1-, EC 5.3.1.16
   H+ + phosphoribosylformiminoaicar-phosphate -> phosphoribulosylformimino-AICAR-phosphate  (cytosol)
   Genes: SSA_1443

5. Imidazole-glycerol-3-phosphate synthase, EC 4.3.2.10
   L-Glutamine + phosphoribulosylformimino-AICAR-phosphate -> L-Glutamate + 2 H+ + D-erythro-imidazol-glycerol-phosphate + 5-Aminoimidazole-4-carboxamide ribotide  (cytosol)
   Genes: SSA_1442 and SSA_1444

6. 5-Amino-2-oxopentanoate:2-oxoglutarate aminotransferase, EC 2.6.1.9
   L-Glutamate + imidazole acetol-phosphate <-> 2-Oxoglutarate + L-histidinol-phosphate  (cytosol)
   Genes: SSA_1449

7. L-Histidinol-phosphate phosphohydrolase, EC 3.1.3.15
   H2O + L-histidinol-phosphate -> Phosphate + L-Histidinol  (cytosol)
   Genes: SSA_1439

8. D-erythro-1-(Imidazol-4-yl)glycerol 3-phosphate hydro-lyase, EC 4.2.1.19
   D-erythro-imidazol-glycerol-phosphate -> H2O + imidazole acetol-phosphate  (cytosol)
   Genes: SSA_1445

9. L-Histidine ammonia-lyase, EC 4.3.1.3
   L-Histidine -> Ammonium + Urocanate  (cytosol)
   Genes: SSA_0429

10. 4,5-Dihydro-4-oxo-5-imidazolepropanoate hydro-lyase, EC 4.2.1.49
   H2O + Urocanate -> H+ + 4-Imidazolone-5-propanoate  (cytosol)
   Genes: SSA_0435

11. 4-imidazolone-5-propanoate amidohydrolase, EC 3.5.2.7
   H2O + H+ + 4-Imidazolone-5-propanoate -> N-Formimino-L-glutamate  (cytosol)
   Genes: SSA_0436

12. 5-Formiminotetrahydrofolate:L-glutamate N-formiminotransferase, EC 2.1.2.5
   Tetrahydrofolate + N-Formimino-L-glutamate -> L-Glutamate + 5-Formiminotetrahydrofolate  (cytosol)
   Genes: SSA_0434

13. N-Formimino-L-glutamate formiminohydrolase, EC 3.5.3.8
   H2O + N-Formimino-L-glutamate -> L-Glutamate + Formamide  (cytosol)
   Genes: SSA_0428

Genes: SSA_1447, SSA_1448, SSA_1439, SSA_1449, SSA_1445, SSA_1440, SSA_1441, SSA_1442, SSA_1444, SSA_1443, SSA_0436, SSA_0435, SSA_0434, SSA_0429, SSA_0428